iEC1364_W_unique_nar7glu (ivanmm25/FLYCOP_tools): Biomass and maintenance functions
Organism: an organism or community that the file does not name
4 reactions and 2 genes.
The model file names no subsystems; reactions are grouped by the subsystem or pathway that their identifiers have in BiGG, VMH, KEGG or MetaCyc, so a group may be only a fragment of its pathway.

- 0.129799 CTP [cytosol] + 48.7529 H2O [cytosol] + 0.209684 L-Serine [cytosol] + 0.28742 L-Arginine [cytosol] + 0.004952 Chloride [cytosol] + 7e-06 Molybdopterin cytosine dinucleotide [cytosol] + 7e-06 Molybdopterin guanine dinucleotide [cytosol] + 0.000223 5-Methyltetrahydrofolate [cytosol] + 0.000223 2-Demethylmenaquinol 8 [cytosol] + 0.000223 Siroheme [cytosol] + 0.000112 Nicotinamide adenine dinucleotide phosphate [cytosol] + 0.004957 Phosphatidylethanolamine (dioctadec-11-enoyl, n-C18:1) [cytosol] + 0.005707 Phosphatidylglycerol (dihexadecanoyl, n-C16:0) [cytosol] + 0.004952 Calcium [cytosol] + 0.333448 L-Lysine [cytosol] + 0.133993 L-Tyrosine [cytosol] + 0.004439 Phosphatidylglycerol (dihexadec-9-enoyl, n-C16:1) [cytosol] + 0.255712 L-Glutamine [cytosol] + 0.000223 Enterochelin [cytosol] + 0.000674 Copper [cytosol] + 2.4e-05 Co2+ [cytosol] + 0.006744 Spermidine [cytosol] + 0.000223 Chorismate [cytosol] + 0.149336 L-Methionine [cytosol] + 0.003805 Phosphatidylglycerol (dihexadec-9-enoyl, n-C16:1) [periplasm] + 0.000307 Nickel [cytosol] + 0.18569 Potassium [cytosol] + 2.5e-05 [2Fe-2S] iron-sulfur cluster [cytosol] + 7e-06 Molybdate [cytosol] + 0.000223 Protoheme [cytosol] + 0.000248 [4Fe-4S] iron-sulfur cluster [cytosol] + 0.234232 L-Aspartate [cytosol] + 0.000223 Reduced glutathione [cytosol] + 0.001961 Phosphatidylglycerol (dioctadec-11-enoyl, n-C18:1) [periplasm] + 0.008253 Magnesium [cytosol] + 0.000223 Thiamine diphosphate [cytosol] + 0.001787 Nicotinamide adenine dinucleotide [cytosol] + 0.001345 Two linked disacharide tripeptide murein units (uncrosslinked, middle of chain) [periplasm] + 0.000673 Three disacharide linked murein units (tetrapeptide crosslinked tetrapeptide (A2pm->D-ala) & tetrapeptide corsslinked tetrapeptide (A2pm->D-ala)) (middle of chain) [periplasm] + 0.092056 L-Histidine [cytosol] + 0.012366 Phosphatidylethanolamine (dihexadecanoyl, n-C16:0) [cytosol] + 0.002944 Cardiolipin (tetrahexadecanoyl, n-C16:0) [periplasm] + 0.595297 Glycine [cytosol] + 0.012747 Phosphatidylethanolamine (dioctadec-11-enoyl, n-C18:1) [periplasm] + 0.282306 L-Isoleucine [cytosol] + 0.024805 DATP [cytosol] + 0.000324 Zinc [cytosol] + 0.007428 Iron (Fe3+) [cytosol] + 0.000223 Heme O [cytosol] + 0.180021 L-Phenylalanine [cytosol] + 0.140101 UTP [cytosol] + 0.000279 Acetyl-CoA [cytosol] + 4.5e-05 Nicotinamide adenine dinucleotide - reduced [cytosol] + 0.088988 L-Cysteine [cytosol] + 0.000223 Flavin adenine dinucleotide oxidized [cytosol] + 0.024805 DTTP [cytosol] + 0.214798 L-Proline [cytosol] + 0.005448 Two disacharide linked murein units, tetrapeptide corsslinked tetrapeptide (A2pm->D-ala) (middle of chain) [periplasm] + 0.012379 Ammonium [cytosol] + 0.255712 L-Glutamate [cytosol] + 0.006388 Fe2+ [cytosol] + 5.5e-05 Undecaprenyl diphosphate [cytosol] + 0.246506 L-Threonine [cytosol] + 2e-06 Biotin [cytosol] + 0.024732 Phosphatidylethanolamine (dihexadec-9enoyl, n-C16:1) [periplasm] + 0.000223 5,10-Methylenetetrahydrofolate [cytosol] + 0.009618 Phosphatidylethanolamine (dihexadec-9enoyl, n-C16:1) [cytosol] + 0.000658 Manganese [cytosol] + 0.000223 Riboflavin [cytosol] + 3.1e-05 Malonyl CoA [cytosol] + 0.000223 Ubiquinol-8 [cytosol] + 0.000223 Pyridoxal 5'-phosphate [cytosol] + 0.00118 Cardiolipin (tetraoctadec-11-enoyl, n-C18:1) [periplasm] + 0.234232 L-Asparagine [cytosol] + 0.437778 L-Leucine [cytosol] + 0.002288 Phosphatidylglycerol (dioctadec-11-enoyl, n-C18:1) [cytosol] + 0.000116 Bis-molybdopterin guanine dinucleotide [cytosol] + 0.000605 Two disacharide linked murein units, tripeptide crosslinked tetrapeptide (A2pm->D-ala) (middle of chain) [periplasm] + 0.025612 DGTP [cytosol] + 0.031798 Phosphatidylethanolamine (dihexadecanoyl, n-C16:0) [periplasm] + 0.00229 Cardiolipin (tetrahexadec-9-enoyl, n-C16:1) [periplasm] + 0.005381 Two linked disacharide tetrapeptide murein units (uncrosslinked, middle of chain) [periplasm] + 0.000223 5,6,7,8-Tetrahydrofolate [cytosol] + 0.000223 S-Adenosyl-L-methionine [cytosol] + 0.000223 10-Formyltetrahydrofolate [cytosol] + 9.8e-05 Succinyl-CoA [cytosol] + 3e-06 Lipoate (protein bound) [cytosol] + 0.000335 Nicotinamide adenine dinucleotide phosphate - reduced [cytosol] + 0.499149 L-Alanine [cytosol] + 0.000223 Adenosylcobalamin [cytosol] + 0.411184 L-Valine [cytosol] + 0.004126 Sulfate [cytosol] + 0.03327 Putrescine [cytosol] + 0.008151 Core oligosaccharide lipid A [extracellular space] + 0.004892 Phosphatidylglycerol (dihexadecanoyl, n-C16:0) [periplasm] + 0.154187 Glycogen [cytosol] + 54.12 ATP [cytosol] + 0.209121 GTP [cytosol] + 0.000168 Coenzyme A [cytosol] + 0.025612 DCTP [cytosol] + 0.000223 Menaquinol 8 [cytosol] + 0.055234 L-Tryptophan [cytosol] → 53.95 ADP [cytosol] + 53.9459 Phosphate [cytosol] + 53.95 H+ [cytosol] + 0.749831 Diphosphate [cytosol]. E. coli biomass objective function (iJO1366) - WT - with 53.95 GAM estimate, no gene assigned.
- 0.133508 CTP [cytosol] + 48.6015 H2O [cytosol] + 0.215792 L-Serine [cytosol] + 0.295792 L-Arginine [cytosol] + 0.005205 Chloride [cytosol] + 0.000223 Siroheme [cytosol] + 0.000447 Nicotinamide adenine dinucleotide phosphate [cytosol] + 0.005205 Calcium [cytosol] + 0.343161 L-Lysine [cytosol] + 0.137896 L-Tyrosine [cytosol] + 0.26316 L-Glutamine [cytosol] + 0.000709 Copper [cytosol] + 2.5e-05 Co2+ [cytosol] + 0.153686 L-Methionine [cytosol] + 0.000323 Nickel [cytosol] + 0.195193 Potassium [cytosol] + 2.6e-05 [2Fe-2S] iron-sulfur cluster [cytosol] + 7e-06 Molybdate [cytosol] + 0.000223 Protoheme [cytosol] + 0.00026 [4Fe-4S] iron-sulfur cluster [cytosol] + 0.241055 L-Aspartate [cytosol] + 0.008675 Magnesium [cytosol] + 0.000223 Thiamine diphosphate [cytosol] + 0.001831 Nicotinamide adenine dinucleotide [cytosol] + 0.094738 L-Histidine [cytosol] + 0.017868 Phosphatidylethanolamine (dihexadecanoyl, n-C16:0) [cytosol] + 0.612638 Glycine [cytosol] + 0.290529 L-Isoleucine [cytosol] + 0.026166 DATP [cytosol] + 0.000341 Zinc [cytosol] + 0.007808 Iron (Fe3+) [cytosol] + 0.185265 L-Phenylalanine [cytosol] + 0.144104 UTP [cytosol] + 0.09158 L-Cysteine [cytosol] + 0.000223 Flavin adenine dinucleotide oxidized [cytosol] + 0.026166 DTTP [cytosol] + 0.221055 L-Proline [cytosol] + 0.013013 Ammonium [cytosol] + 0.26316 L-Glutamate [cytosol] + 0.006715 Fe2+ [cytosol] + 5.5e-05 Undecaprenyl diphosphate [cytosol] + 0.253687 L-Threonine [cytosol] + 2e-06 Biotin [cytosol] + 0.02106 Phosphatidylethanolamine (dihexadec-9enoyl, n-C16:1) [periplasm] + 0.019456 KDO(2)-lipid IV(A) [extracellular space] + 0.000223 5,10-Methylenetetrahydrofolate [cytosol] + 0.000223 2-Octaprenyl-6-hydroxyphenol [cytosol] + 0.054154 Phosphatidylethanolamine (dihexadec-9enoyl, n-C16:1) [cytosol] + 0.013894 Two disacharide linked murein units, pentapeptide crosslinked tetrapeptide (A2pm->D-ala) (middle of chain) [periplasm] + 0.000691 Manganese [cytosol] + 0.000223 Riboflavin [cytosol] + 0.000223 Pyridoxal 5'-phosphate [cytosol] + 0.241055 L-Asparagine [cytosol] + 0.450531 L-Leucine [cytosol] + 0.000122 Bis-molybdopterin guanine dinucleotide [cytosol] + 0.027017 DGTP [cytosol] + 0.045946 Phosphatidylethanolamine (dihexadecanoyl, n-C16:0) [periplasm] + 0.000223 5,6,7,8-Tetrahydrofolate [cytosol] + 0.000223 S-Adenosyl-L-methionine [cytosol] + 0.000223 10-Formyltetrahydrofolate [cytosol] + 0.513689 L-Alanine [cytosol] + 0.423162 L-Valine [cytosol] + 0.004338 Sulfate [cytosol] + 54.1248 ATP [cytosol] + 0.215096 GTP [cytosol] + 0.000576 Coenzyme A [cytosol] + 0.027017 DCTP [cytosol] + 0.056843 L-Tryptophan [cytosol] → 53.95 ADP [cytosol] + 53.9457 Phosphate [cytosol] + 53.95 H+ [cytosol] + 0.773903 Diphosphate [cytosol]. E. coli biomass objective function (iJO1366) - core - with 53.95 GAM estimate, no gene assigned.
- H2O + ATP → ADP + Phosphate + H+ in the cytosol. ATP maintenance requirement (EC 3.6.1.15, 3.6.1.3, 3.6.1.5), no gene assigned.
- H2O + ATP → ADP + Phosphate + H+ in the cytosol. Nucleoside-triphosphatase (ATP) (EC 3.6.1.15, 3.6.1.3, 3.6.1.5), encoded by ECW_m0704 or ECW_m4523.

Genes: ECW_m0704, ECW_m4523